AGORA2 Lactobacillus plantarum subsp plantarum ST III: Toluene degradation
Organism: Lactobacillus plantarum subsp plantarum ST III
3 reactions and 2 genes.
Reactions are grouped by the subsystem they have in other AGORA2 strains.

1. Benzyl alcohol dehydrogenase
   3-Methylbenzyl alcohol + NAD+ <=> 3-Methylbenzaldehyde + H+ + NADH  (cytoplasm)
   Genes: C7M33_RS03860 [WP_003642307.1]

2. Benzyl alcohol:NAD+ oxidoreductase
   Hydroxymethylbenzene|Phenylcarbinol|Phenylmethanol|Benzenemethanol|alpha-Hydroxytoluene|Benzyl alcohol + NAD+ <=> Benzaldehyde + H+ + NADH  (cytoplasm)
   Genes: C7M33_RS03860 [WP_003642307.1]

3. 4-Carboxymethyl-4-methylbut-2-en-1,4-olide methylmutase
   4-Methylmuconolactone <=> 3-Methylmuconolactone  (cytoplasm)
   Genes: WP_003642585.1